# Taurine and hypotaurine metabolism - Pseudomonas sp. MRSN12121
KEGG pathway psem00430
Organism: Pseudomonas sp. MRSN12121 (Prokaryotes > Bacteria > other Gammaproteobacteria > Pseudomonas)
Genes are placed on KEGG's reference pathway by orthology. The organism may not use every step.
Class: Metabolism > Metabolism of other amino acids

## Reactions
Acetyl-CoA <=> Acetyl phosphate. Acetyl-CoA + Orthophosphate <=> CoA + Acetyl phosphate (R00230, EC 2.3.1.8). Catalysed by phosphate acetyltransferase: TO66_04810.
L-Glutamate => 2-Oxoglutarate. L-Glutamate + NAD+ + H2O <=> 2-Oxoglutarate + Ammonia + NADH + H+ (R00243, EC 1.4.1.2). Catalysed by glutamate dehydrogenase: TO66_14000.
Taurine => 5-L-Glutamyl-taurine. (5-L-Glutamyl)-peptide + Taurine <=> Peptide + 5-L-Glutamyl-taurine (R01687, EC 2.3.2.2). Catalysed by gamma-glutamyltranspeptidase / glutathione hydrolase: TO66_03705, TO66_15150, TO66_26355.
Taurine => Aminoacetaldehyde + Sulfite. Taurine + 2-Oxoglutarate + Oxygen <=> Sulfite + Aminoacetaldehyde + Succinate + CO2 (R05320, EC 1.14.11.17). Catalysed by taurine dioxygenase: TO66_01400.
